Reactions with no subsystem in an organism or community that the file does not name
Subsystem of CLasF17_M15 (abzuniga22/gem3), a genome-scale metabolic model of an organism or community that the file does not name. It holds 1 reaction and 1 gene.

reaction | equation | compartment | EC | gene rule | PMID
Glutaredoxin reductase | 2 Reduced glutathione + Glutaredoxin (oxidized) -> Oxidized glutathione + Glutaredoxin (reduced) | _c | 1.8.4.2 | VBICanLib130745_0910 | -